# Folate biosynthesis - Mesorhizobium sp. PAMC28654
KEGG pathway mesi00790
Organism: Mesorhizobium sp. PAMC28654 (Prokaryotes > Bacteria > Alphaproteobacteria > Mesorhizobium)
Derived from the reference map by orthology, which does not show that the pathway is active here.
Only part of this genome's gene assignments is listed here.
Class: Metabolism > Metabolism of cofactors and vitamins

## Reactions
  GTP => Formamidopyrimidine nucleoside triphosphate. GTP + H2O <=> Formamidopyrimidine nucleoside triphosphate (R00428, EC 3.5.4.16). Catalysed by GTP cyclohydrolase IA: folE (LGH82_01570).
  Formamidopyrimidine nucleoside triphosphate => 2,5-Diaminopyrimidine nucleoside triphosphate. Formamidopyrimidine nucleoside triphosphate + H2O <=> 2,5-Diaminopyrimidine nucleoside triphosphate + Formate (R05046, EC 3.5.4.16). Catalysed by GTP cyclohydrolase IA: folE.
  2,5-Diaminopyrimidine nucleoside triphosphate <=> 2,5-Diamino-6-(5'-triphosphoryl-3',4'-trihydroxy-2'-oxopentyl)-amino-4-oxopyrimidine (R05048, EC 3.5.4.16). Catalysed by GTP cyclohydrolase IA: folE.
  2,5-Diamino-6-(5'-triphosphoryl-3',4'-trihydroxy-2'-oxopentyl)-amino-4-oxopyrimidine => 7,8-Dihydroneopterin 3'-triphosphate. 7,8-Dihydroneopterin 3'-triphosphate + H2O <=> 2,5-Diamino-6-(5'-triphosphoryl-3',4'-trihydroxy-2'-oxopentyl)-amino-4-oxopyrimidine (R04639, EC 3.5.4.16). Catalysed by GTP cyclohydrolase IA: folE.
  7,8-Dihydroneopterin => 6-(Hydroxymethyl)-7,8-dihydropterin. 7,8-Dihydroneopterin <=> Glycolaldehyde + 6-(Hydroxymethyl)-7,8-dihydropterin (R03504, EC 4.1.2.25). Catalysed by 7,8-dihydroneopterin aldolase/epimerase/oxygenase: folB (LGH82_02175).
  6-(Hydroxymethyl)-7,8-dihydropterin => 6-Hydroxymethyl-7,8-dihydropterin diphosphate. ATP + 6-(Hydroxymethyl)-7,8-dihydropterin <=> AMP + 6-Hydroxymethyl-7,8-dihydropterin diphosphate (R03503, EC 2.7.6.3). Catalysed by 2-amino-4-hydroxy-6-hydroxymethyldihydropteridine diphosphokinase: folK (LGH82_02180).
  6-(Hydroxymethyl)-7,8-dihydropterin => Dihydropteroate. 6-(Hydroxymethyl)-7,8-dihydropterin + 4-Aminobenzoate <=> Dihydropteroate + H2O (R03066, EC 2.5.1.15). Catalysed by dihydropteroate synthase: folP (LGH82_02170).
  6-Hydroxymethyl-7,8-dihydropterin diphosphate => Dihydropteroate. 6-Hydroxymethyl-7,8-dihydropterin diphosphate + 4-Aminobenzoate <=> Diphosphate + Dihydropteroate (R03067, EC 2.5.1.15). Catalysed by dihydropteroate synthase: folP.
  GTP => 2,5-Diamino-6-(5-phospho-D-ribosylamino)pyrimidin-4(3H)-one. GTP + 4 H2O <=> Formate + 2,5-Diamino-6-(5-phospho-D-ribosylamino)pyrimidin-4(3H)-one + 2 Orthophosphate (R00425, EC 3.5.4.25). Catalysed by 3,4-dihydroxy 2-butanone 4-phosphate synthase / GTP cyclohydrolase II: ribB (LGH82_11080).
  7-Cyano-7-carbaguanine => 7-Aminomethyl-7-carbaguanine. 7-Aminomethyl-7-carbaguanine + 2 NADP+ <=> 7-Cyano-7-carbaguanine + 2 NADPH + 2 H+ (R07605, EC 1.7.1.13). Catalysed by 7-cyano-7-deazaguanine reductase: queF (LGH82_08550).
  GTP => (8S)-3',8-Cyclo-7,8-dihydroguanosine 5'-triphosphate. GTP + S-Adenosyl-L-methionine + Reduced acceptor <=> (8S)-3',8-Cyclo-7,8-dihydroguanosine 5'-triphosphate + 5'-Deoxyadenosine + L-Methionine + Acceptor (R09394, EC 4.1.99.22). Catalysed by GTP 3',8-cyclase: moaA (LGH82_04425).
  (8S)-3',8-Cyclo-7,8-dihydroguanosine 5'-triphosphate => Precursor Z. (8S)-3',8-Cyclo-7,8-dihydroguanosine 5'-triphosphate + H2O <=> Precursor Z + Diphosphate (R11372, EC 4.6.1.17). Catalysed by cyclic pyranopterin monophosphate synthase: moaC (LGH82_03015).
  Molybdopterin => Adenylated molybdopterin. ATP + Molybdopterin <=> Diphosphate + Adenylated molybdopterin (R09726, EC 2.7.7.75). Catalysed by molybdopterin adenylyltransferase: moaB (LGH82_11265); molybdopterin adenylyltransferase: mog (LGH82_05605).
  7,8-Dihydroneopterin => 7,8-Dihydroxanthopterin. 7,8-Dihydroneopterin + Oxygen <=> 7,8-Dihydroxanthopterin + Formate + Glycolaldehyde (R11037, EC 1.13.11.81). Catalysed by 7,8-dihydroneopterin aldolase/epimerase/oxygenase: folB.
  7,8-Dihydroneopterin <=> 7,8-Dihydromonapterin (R11073, EC 5.1.99.8). Catalysed by 7,8-dihydroneopterin aldolase/epimerase/oxygenase: folB.
